A KEGG organism pathway
Organism: Corynebacterium sp. NML98-0116 (Prokaryotes > Bacteria > Actinomycetota > Corynebacterium)
Projected from a reference pathway through KEGG orthologs, so not all of it need apply to this organism.
Only part of this genome's gene assignments is listed here.

Reaction sequence 1 (genes listed for only part of it)
1. Chorismate <=> Isochorismate (R01717, EC 5.4.4.2). Catalysed by isochorismate synthase: BJP05_05740.
2. Isochorismate => 2-Succinyl-5-enolpyruvyl-6-hydroxy-3-cyclohexene-1-carboxylate. Isochorismate + 2-Oxoglutarate <=> 2-Succinyl-5-enolpyruvyl-6-hydroxy-3-cyclohexene-1-carboxylate + CO2 (R08165, EC 2.2.1.9). Catalysed by 2-succinyl-5-enolpyruvyl-6-hydroxy-3-cyclohexene-1-carboxylate synthase: BJP05_09215.
3. 2-Succinyl-5-enolpyruvyl-6-hydroxy-3-cyclohexene-1-carboxylate => (1R,6R)-6-Hydroxy-2-succinylcyclohexa-2,4-diene-1-carboxylate. Reaction R08166.
4. (1R,6R)-6-Hydroxy-2-succinylcyclohexa-2,4-diene-1-carboxylate => 2-Succinylbenzoate. 2-Succinylbenzoate + H2O <=> (1R,6R)-6-Hydroxy-2-succinylcyclohexa-2,4-diene-1-carboxylate (R04031, EC 4.2.1.113). Catalysed by o-succinylbenzoate synthase: BJP05_09230.
5. 2-Succinylbenzoate => 2-Succinylbenzoyl-CoA. ATP + 2-Succinylbenzoate + CoA <=> AMP + Diphosphate + 2-Succinylbenzoyl-CoA (R04030, EC 6.2.1.26). Catalysed by o-succinylbenzoate---CoA ligase: BJP05_09345.
6. 2-Succinylbenzoyl-CoA <=> 1,4-Dihydroxy-2-naphthoyl-CoA. 2-Succinylbenzoyl-CoA <=> 1,4-Dihydroxy-2-naphthoyl-CoA + H2O (R07263, EC 4.1.3.36). Catalysed by naphthoate synthase: BJP05_09250.
7. 1,4-Dihydroxy-2-naphthoyl-CoA => 1,4-Dihydroxy-2-naphthoate. Reaction R07262.
8. 1,4-Dihydroxy-2-naphthoate + all-trans-Polyprenyl diphosphate => Demethylmenaquinol. all-trans-Polyprenyl diphosphate + 1,4-Dihydroxy-2-naphthoate <=> Demethylmenaquinol + Diphosphate + CO2 (R10757, EC 2.5.1.74). Catalysed by 1,4-dihydroxy-2-naphthoate polyprenyltransferase: BJP05_09355.
9. Demethylmenaquinol => Menaquinol. Demethylmenaquinol + S-Adenosyl-L-methionine <=> Menaquinol + S-Adenosyl-L-homocysteine (R09736, EC 2.1.1.163). Catalysed by demethylmenaquinone methyltransferase / 2-methoxy-6-polyprenyl-1,4-benzoquinol methylase: BJP05_09200.

Further reactions
2-Methoxy-6-all-trans-polyprenyl-1,4-benzoquinol => 5-Methoxy-2-methyl-3-(all-trans-polyprenyl)benzene-1,4-diol. S-Adenosyl-L-methionine + 2-Methoxy-6-all-trans-polyprenyl-1,4-benzoquinol <=> S-Adenosyl-L-homocysteine + 5-Methoxy-2-methyl-3-(all-trans-polyprenyl)benzene-1,4-diol (R09737, EC 2.1.1.201). Catalysed by demethylmenaquinone methyltransferase / 2-methoxy-6-polyprenyl-1,4-benzoquinol methylase: BJP05_09200.
2-Polyprenyl-6-methoxy-1,4-benzoquinone + S-Adenosyl-L-methionine <=> 2-Polyprenyl-3-methyl-6-methoxy-1,4-benzoquinone + S-Adenosyl-L-homocysteine (R08774). Catalysed by demethylmenaquinone methyltransferase / 2-methoxy-6-polyprenyl-1,4-benzoquinol methylase: BJP05_09200.

This pathway is Ubiquinone and other terpenoid-quinone biosynthesis - Corynebacterium sp. NML98-0116.
KEGG pathway corn00130
Class: Metabolism > Metabolism of cofactors and vitamins
